One subsystem of A_muciniphila_BAA835 (cumbof/muODE), a genome-scale metabolic model of an organism or community that the file does not name: 75 reactions and 4 genes.

1. Dodecanoyl-[acyl-carrier protein]:malonyl-CoA C-acyltransferase(decarboxylating, oxoacyl- and enoyl-reducing), EC 1.3.1.9
   H+ + NADH + (2E)-Dodecenoyl-[acp] -> NAD + Dodecanoyl-ACP  (cytosol)
   Genes: NC_010655_1_1645

2. dodecanoyl-[acyl-carrier-protein]:malonyl-[acyl-carrier-protein] C-acyltransferase (decarboxylating), EC 2.3.1.179, 2.3.1.41
   H+ + Dodecanoyl-ACP + Malonyl-acyl-carrierprotein- -> CO2 + 3-oxotetradecanoyl-acp + ACP  (cytosol)
   Genes: NC_010655_1_1329 or NC_010655_1_635

3. (3R)-3-Hydroxytetradecanoyl-[acyl-carrier-protein]:NADP+ oxidoreductase, EC 1.1.1.100
   NADP + HMA <-> H+ + NADPH + 3-oxotetradecanoyl-acp  (cytosol)

4. (3R)-3-Hydroxybutanoyl-[acyl-carrier-protein] hydro-lyase, EC 4.2.1.59
   (R)-3-Hydroxybutanoyl-[acyl-carrier protein] -> H2O + But-2-enoyl-[acyl-carrier protein]  (cytosol)
   Genes: NC_010655_1_1928

5. Butyryl-[acyl-carrier protein]:malonyl-CoA C-acyltransferase(decarboxylating, oxoacyl- and enoyl-reducing), EC 1.3.1.9
   H+ + NADH + But-2-enoyl-[acyl-carrier protein] -> NAD + Butyryl-ACP  (cytosol)
   Genes: NC_010655_1_1645

6. butyryl-[acyl-carrier protein]:malonyl-[acyl-carrier-protein] C-acyltransferase (decarboxylating), EC 2.3.1.179, 2.3.1.41
   H+ + Butyryl-ACP + Malonyl-acyl-carrierprotein- -> CO2 + 3-Oxohexanoyl-[acp] + ACP  (cytosol)
   Genes: NC_010655_1_1329 or NC_010655_1_635

7. (3R)-3-Hydroxyhexanoyl-[acyl-carrier-protein]:NADP+ oxidoreductase, EC 1.1.1.100
   NADP + D-3-Hydroxyhexanoyl-[acp] <-> H+ + NADPH + 3-Oxohexanoyl-[acp]  (cytosol)

8. 3-hydroxyacyl-[acyl-carrier-protein] dehydratase (n-C4:0), EC 4.2.1.59
   (R)-3-Hydroxyacyl-[acyl-carrier protein] <-> H2O + But-2-enoyl-[acyl-carrier protein]  (cytosol)
   Genes: NC_010655_1_1928

9. (3R)-3-Hydroxybutanoyl-[acyl-carrier-protein] hydro-lyase, EC 4.2.1.59
   D-3-Hydroxyhexanoyl-[acp] <-> H2O + (2E)-Hexenoyl-[acp]  (cytosol)
   Genes: NC_010655_1_1928

10. Hexanoyl-[acyl-carrier protein]:malonyl-CoA C-acyltransferase(decarboxylating, oxoacyl- and enoyl-reducing), EC 1.3.1.9
   H+ + NADH + (2E)-Hexenoyl-[acp] -> NAD + Hexanoyl-ACP  (cytosol)
   Genes: NC_010655_1_1645

11. hexanoyl-[acyl-carrier protein]:malonyl-[acyl-carrier-protein] C-acyltransferase (decarboxylating), EC 2.3.1.179, 2.3.1.41
   H+ + Hexanoyl-ACP + Malonyl-acyl-carrierprotein- -> CO2 + 3-oxooctanoyl-acp + ACP  (cytosol)
   Genes: NC_010655_1_1329 or NC_010655_1_635

12. (3R)-3-Hydroxyoctanoyl-[acyl-carrier-protein]:NADP+ oxidoreductase, EC 1.1.1.100
   NADP + (R)-3-Hydroxyoctanoyl-[acyl-carrier protein] <-> H+ + NADPH + 3-oxooctanoyl-acp  (cytosol)

13. (3R)-3-Hydroxypalmitoyl-[acyl-carrier-protein] hydro-lyase, EC 4.2.1.59
   R-3-hydroxypalmitoyl-acyl-carrierprotein- <-> H2O + (2E)-Hexadecenoyl-[acp]  (cytosol)
   Genes: NC_010655_1_1928

14. Hexadecanoyl-[acyl-carrier protein]:malonyl-CoA C-acyltransferase(decarboxylating, oxoacyl- and enoyl-reducing), EC 1.3.1.9
   H+ + NADH + (2E)-Hexadecenoyl-[acp] -> NAD + hexadecanoyl-acp  (cytosol)
   Genes: NC_010655_1_1645

15. trans hexadecenoyl-[acp] reductase, EC 1.3.1.9
   H+ + NADH + (2E)-Hexadecenoyl-[acp] -> NAD + Palmitoyl-ACP  (cytosol)
   Genes: NC_010655_1_1645

16. 3-oxoacyl-[acyl-carrier-protein] synthase (n-C18:0), EC 2.3.1.179, 2.3.1.41
   H+ + Malonyl-acyl-carrierprotein- + Palmitoyl-ACP -> CO2 + ACP + 3-Oxooctadecanoyl-[acyl-carrier protein]  (cytosol)
   Genes: NC_010655_1_1329

17. 3-oxoacyl-[acyl-carrier-protein] reductase (n-C18:0), EC 1.1.1.100
   H+ + NADPH + 3-Oxooctadecanoyl-[acyl-carrier protein] <-> NADP + R-3-Hydroxyoctadecanoyl-acyl-carrierprotein-  (cytosol)

18. 3-hydroxyacyl-[acyl-carrier-protein] dehydratase (n-C18:0), EC 4.2.1.59
   R-3-Hydroxyoctadecanoyl-acyl-carrierprotein- -> H2O + trans-octadec-2-enoyl-[acyl-carrier protein]  (cytosol)
   Genes: NC_010655_1_1928

19. (3R)-3-Hydroxybutanoyl-[acyl-carrier-protein] hydro-lyase, EC 4.2.1.59
   (R)-3-Hydroxyoctanoyl-[acyl-carrier protein] -> H2O + (2E)-Octenoyl-[acp]  (cytosol)
   Genes: NC_010655_1_1928

20. Octanoyl-[acyl-carrier protein]:malonyl-CoA C-acyltransferase(decarboxylating, oxoacyl- and enoyl-reducing), EC 1.3.1.9
   H+ + NADH + (2E)-Octenoyl-[acp] -> NAD + Octanoyl-ACP  (cytosol)
   Genes: NC_010655_1_1645

21. Octanoyl-[acyl-carrier protein]:malonyl-[acyl-carrier-protein] C-acyltransferase (decarboxylating), EC 2.3.1.179, 2.3.1.41
   H+ + Octanoyl-ACP + Malonyl-acyl-carrierprotein- -> CO2 + 3-oxodecanoyl-acp + ACP  (cytosol)
   Genes: NC_010655_1_1329 or NC_010655_1_635

22. (3R)-3-Hydroxydecanoyl-[acyl-carrier-protein]:NADP+ oxidoreductase, EC 1.1.1.100
   H+ + NADPH + 3-oxodecanoyl-acp -> NADP + (R)-3-Hydroxydecanoyl-[acyl-carrier protein]  (cytosol)

23. (3R)-3-Hydroxybutanoyl-[acyl-carrier-protein] hydro-lyase, EC 4.2.1.59
   (R)-3-Hydroxydecanoyl-[acyl-carrier protein] <-> H2O + (2E)-Decenoyl-[acp]  (cytosol)
   Genes: NC_010655_1_1928

24. Decanoyl-[acyl-carrier protein]:malonyl-CoA C-acyltransferase(decarboxylating, oxoacyl- and enoyl-reducing), EC 1.3.1.9
   H+ + NADH + (2E)-Decenoyl-[acp] -> NAD + Decanoyl-ACP  (cytosol)
   Genes: NC_010655_1_1645

25. Decanoyl-[acyl-carrier protein]:malonyl-[acyl-carrier-protein] C-acyltransferase (decarboxylating), EC 2.3.1.179, 2.3.1.41
   H+ + Decanoyl-ACP + Malonyl-acyl-carrierprotein- -> CO2 + 3-oxododecanoyl-acp + ACP  (cytosol)
   Genes: NC_010655_1_1329 or NC_010655_1_635

26. (3R)-3-Hydroxydodecanoyl-[acyl-carrier-protein]:NADP+ oxidoreductase, EC 1.1.1.100
   NADP + D-3-Hydroxydodecanoyl-[acp] <-> H+ + NADPH + 3-oxododecanoyl-acp  (cytosol)

27. (3R)-3-Hydroxypalmitoyl-[acyl-carrier-protein] hydro-lyase, EC 4.2.1.59
   HMA <-> H2O + (2E)-Tetradecenoyl-[acp]  (cytosol)
   Genes: NC_010655_1_1928

28. Tetradecanoyl-[acyl-carrier protein]:malonyl-CoA C-acyltransferase(decarboxylating, oxoacyl- and enoyl-reducing), EC 1.3.1.9
   H+ + NADH + (2E)-Tetradecenoyl-[acp] -> NAD + Myristoyl-ACP  (cytosol)
   Genes: NC_010655_1_1645

29. Tetradecanoyl-[acyl-carrier protein]:malonyl-[acyl-carrier-protein] C-acyltransferase (decarboxylating), EC 2.3.1.179, 2.3.1.41
   H+ + Myristoyl-ACP + Malonyl-acyl-carrierprotein- -> CO2 + 3-oxohexadecanoyl-acp + ACP  (cytosol)
   Genes: NC_010655_1_1329 or NC_010655_1_635

30. (3R)-3-Hydroxypalmitoyl-[acyl-carrier-protein]:NADP+ oxidoreductase, EC 1.1.1.100
   NADP + R-3-hydroxypalmitoyl-acyl-carrierprotein- <-> H+ + NADPH + 3-oxohexadecanoyl-acp  (cytosol)

31. (3R)-3-Hydroxybutanoyl-[acyl-carrier protein]:NADP+ oxidoreductase, EC 1.1.1.100
   NADP + (R)-3-Hydroxybutanoyl-[acyl-carrier protein] <-> H+ + NADPH + Acetoacetyl-ACP  (cytosol)

32. Acyl-[acyl-carrier-protein]:malonyl-[acyl-carrier-protein] C-acyltransferase (decarboxylating), EC 2.3.1.179, 2.3.1.41
   H+ + Malonyl-acyl-carrierprotein- + Acetyl-ACP -> CO2 + Acetoacetyl-ACP + ACP  (cytosol)
   Genes: NC_010655_1_1329 or NC_010655_1_635

33. 4-methyl-3-oxo-hexanoyl-ACP:NADP+ oxidoreductase, EC 1.1.1.100
   H+ + NADPH + 4-methyl-3-oxo-hexanoyl-ACP <-> NADP + 4-methyl-3-hydroxy-hexanoyl-ACP  (cytosol)

34. 6-methyl-3-oxo-octanoyl-ACP:NADP+ oxidoreductase, EC 1.1.1.100
   H+ + NADPH + 6-methyl-3-oxo-octanoyl-ACP <-> NADP + 6-methyl-3-hydroxy-octanoyl-ACP  (cytosol)

35. 8-methyl-3-oxo-decanoyl-ACP:NADP+ oxidoreductase, EC 1.1.1.100
   H+ + NADPH + 8-methyl-3-oxo-decanoyl-ACP <-> NADP + 8-methyl-3-hydroxy-decanoyl-ACP  (cytosol)

36. 10-methyl-3-oxo-dodecanoyl-ACP:NADP+ oxidoreductase, EC 1.1.1.100
   H+ + NADPH + 10-methyl-3-oxo-dodecanoyl-ACP <-> NADP + 10-methyl-3-hydroxy-dodecanoyl-ACP  (cytosol)

37. 12-methyl-3-oxo-tetra-decanoyl-ACP:NADP+ oxidoreductase, EC 1.1.1.100
   H+ + NADPH + 12-methyl-3-oxo-tetra-decanoyl-ACP <-> NADP + 12-methyl-3-hydroxy-tetra-decanoyl-ACP  (cytosol)

38. 14-methyl-3-oxo-hexa-decanoyl-ACP:NADP+ oxidoreductase, EC 1.1.1.100
   H+ + NADPH + 14-methyl-3-oxo-hexa-decanoyl-ACP <-> NADP + 14-methyl-3-hydroxy-hexa-decanoyl-ACP  (cytosol)

39. 5-methyl-3-oxo-hexanoyl-ACP:NADP+ oxidoreductase, EC 1.1.1.100
   H+ + NADPH + 5-methyl-3-oxo-hexanoyl-ACP <-> NADP + 5-methyl-3-hydroxy-hexanoyl-ACP  (cytosol)

40. 7-methyl-3-oxo-octanoyl-ACP:NADP+ oxidoreductase, EC 1.1.1.100
   H+ + NADPH + 7-methyl-3-oxo-octanoyl-ACP <-> NADP + 7-methyl-3-hydroxy-octanoyl-ACP  (cytosol)

41. 9-methyl-3-oxo-decanoyl-ACP:NADP+ oxidoreductase, EC 1.1.1.100
   H+ + NADPH + 9-methyl-3-oxo-decanoyl-ACP <-> NADP + 9-methyl-3-hydroxy-decanoyl-ACP  (cytosol)

42. 11-methyl-3-oxo-dodecanoyl-ACP:NADP+ oxidoreductase, EC 1.1.1.100
   H+ + NADPH + 11-methyl-3-oxo-dodecanoyl-ACP <-> NADP + 11-methyl-3-hydroxy-dodecanoyl-ACP  (cytosol)

43. 13-methyl-3-oxo-tetra-decanoyl-ACP:NADP+ oxidoreductase, EC 1.1.1.100
   H+ + NADPH + 13-methyl-3-oxo-tetra-decanoyl-ACP <-> NADP + 13-methyl-3-hydroxy-tetra-decanoyl-ACP  (cytosol)

44. 15-methyl-3-oxo-hexa-decanoyl-ACP:NADP+ oxidoreductase, EC 1.1.1.100
   H+ + NADPH + 15-methyl-3-oxo-hexa-decanoyl-ACP <-> NADP + 15-methyl-3-hydroxy-hexa-decanoyl-ACP  (cytosol)

45. 4-methyl-3-oxo-pentanoyl-ACP:NADP+ oxidoreductase, EC 1.1.1.100
   H+ + NADPH + 4-methyl-3-oxo-pentanoyl-ACP <-> NADP + 4-methyl-3-hydroxy-pentanoyl-ACP  (cytosol)

46. 6-methyl-3-oxo-heptanoyl-ACP:NADP+ oxidoreductase, EC 1.1.1.100
   H+ + NADPH + 6-methyl-3-oxo-heptanoyl-ACP <-> NADP + 6-methyl-3-hydroxy-heptanoyl-ACP  (cytosol)

47. 8-methyl-3-oxo-nonanoyl-ACP:NADP+ oxidoreductase, EC 1.1.1.100
   H+ + NADPH + 8-methyl-3-oxo-nonanoyl-ACP <-> NADP + 8-methyl-3-hydroxy-nonanoyl-ACP  (cytosol)

48. 10-methyl-3-oxo-undecanoyl-ACP:NADP+ oxidoreductase, EC 1.1.1.100
   H+ + NADPH + 10-methyl-3-oxo-undecanoyl-ACP <-> NADP + 10-methyl-3-hydroxy-undecanoyl-ACP  (cytosol)

49. 12-methyl-3-oxo-tridecanoyl-ACP:NADP+ oxidoreductase, EC 1.1.1.100
   H+ + NADPH + 12-methyl-3-oxo-tridecanoyl-ACP <-> NADP + 12-methyl-3-hydroxy-tridecanoyl-ACP  (cytosol)

50. 14-methyl-3-oxo-pentadecanoyl-ACP:NADP+ oxidoreductase, EC 1.1.1.100
   H+ + NADPH + 14-methyl-3-oxo-pentadecanoyl-ACP <-> NADP + 14-methyl-3-hydroxy-pentadecanoyl-ACP  (cytosol)

51. 3-Hydroxyoctodecanoyl-ACP:NADP+ oxidoreductase, EC 1.1.1.100
   H+ + NADPH + 3-Oxooctodecanoyl-ACP <-> NADP + 3-Hydroxyoctodecanoyl-ACP  (cytosol)

52. acyl-[acyl-carrier-protein]:NAD+ oxidoreductase, EC 1.3.1.9
   H+ + NADH + trans-2,3-Dehydroacyl-[acyl-carrier protein] -> NAD + Acyl-[acyl-carrier protein]  (cytosol)
   Genes: NC_010655_1_1645

53. (3R)-3-Hydroxypalmitoyl-[acyl-carrier protein] hydro-lyase, EC 4.2.1.59
   R-3-hydroxypalmitoyl-acyl-carrierprotein- <-> H2O + 2-Hexadecenoyl-[acyl-carrier protein]  (cytosol)
   Genes: NC_010655_1_1928

54. rxn07579, EC 1.3.1.9
   H+ + NADH + (2E)-Octadecenoyl-[acp] -> NAD + Stearoyl-[acyl-carrier protein]  (cytosol)
   Genes: NC_010655_1_1645

55. 3-oxoacyl-[acyl-carrier-protein] synthase (n-C12:1), EC 2.3.1.179, 2.3.1.41
   H+ + Malonyl-acyl-carrierprotein- + cis-dec-3-enoyl-[acyl-carrier protein] -> CO2 + ACP + 3-oxo-cis-dodec-5-enoyl-[acyl-carrier protein]  (cytosol)
   Genes: NC_010655_1_1329

56. 3-oxoacyl-[acyl-carrier-protein] reductase (n-C12:1), EC 1.1.1.100
   H+ + NADPH + 3-oxo-cis-dodec-5-enoyl-[acyl-carrier protein] <-> NADP + (R)-3-hydroxy-cis-dodec-5-enoyl-[acyl-carrier protein]  (cytosol)

57. 3-hydroxyacyl-[acyl-carrier-protein] dehydratase (n-C12:1), EC 4.2.1.59
   (R)-3-hydroxy-cis-dodec-5-enoyl-[acyl-carrier protein] -> H2O + trans-3-cis-5-dodecenoyl-[acyl-carrier protein]  (cytosol)
   Genes: NC_010655_1_1928

58. enoyl-[acyl-carrier-protein] reductase (NADH) (n-C12:1), EC 1.3.1.9
   H+ + NADH + trans-3-cis-5-dodecenoyl-[acyl-carrier protein] <-> NAD + cis-dodec-5-enoyl-[acyl-carrier protein]  (cytosol)
   Genes: NC_010655_1_1645

59. 3-oxoacyl-[acyl-carrier-protein] synthase (n-C14:1), EC 2.3.1.179, 2.3.1.41
   H+ + Malonyl-acyl-carrierprotein- + cis-dodec-5-enoyl-[acyl-carrier protein] -> CO2 + ACP + 3-oxo-cis-myristol-7-eoyl-[acyl-carrier protein]  (cytosol)
   Genes: NC_010655_1_1329

60. 3-oxoacyl-[acyl-carrier-protein] reductase (n-C14:1), EC 1.1.1.100
   H+ + NADPH + 3-oxo-cis-myristol-7-eoyl-[acyl-carrier protein] <-> NADP + (R)-3-hydroxy-cis-myristol-7-eoyl-[acyl-carrier protein]  (cytosol)

61. 3-hydroxyacyl-[acyl-carrier-protein] dehydratase (n-C14:1), EC 4.2.1.59
   (R)-3-hydroxy-cis-myristol-7-eoyl-[acyl-carrier protein] -> H2O + trans-3-cis-7-myristoleoyl-[acyl-carrier protein]  (cytosol)
   Genes: NC_010655_1_1928

62. enoyl-[acyl-carrier-protein] reductase (NADH) (n-C14:1), EC 1.3.1.9
   H+ + NADH + trans-3-cis-7-myristoleoyl-[acyl-carrier protein] <-> NAD + Tetradecenoyl-ACP  (cytosol)
   Genes: NC_010655_1_1645

63. 3-oxoacyl-[acyl-carrier-protein] synthase (n-C16:1), EC 2.3.1.179, 2.3.1.41
   H+ + Malonyl-acyl-carrierprotein- + Tetradecenoyl-ACP -> CO2 + ACP + 3-oxo-cis-palm-9-eoyl-[acyl-carrier protein]  (cytosol)
   Genes: NC_010655_1_1329

64. 3-oxoacyl-[acyl-carrier-protein] reductase (n-C16:1), EC 1.1.1.100
   H+ + NADPH + 3-oxo-cis-palm-9-eoyl-[acyl-carrier protein] <-> NADP + (R)-3-hydroxy-cis-palm-9-eoyl-[acyl-carrier protein]  (cytosol)

65. 3-hydroxyacyl-[acyl-carrier-protein] dehydratase (n-C16:1), EC 4.2.1.59
   (R)-3-hydroxy-cis-palm-9-eoyl-[acyl-carrier protein] -> H2O + trans-3-cis-9-palmitoleoyl-[acyl-carrier protein]  (cytosol)
   Genes: NC_010655_1_1928

66. enoyl-[acyl-carrier-protein] reductase (NADH) (n-C16:1), EC 1.3.1.9
   H+ + NADH + trans-3-cis-9-palmitoleoyl-[acyl-carrier protein] <-> NAD + Hexadecenoyl-ACP  (cytosol)
   Genes: NC_010655_1_1645

67. 3-oxoacyl-[acyl-carrier-protein] synthase (n-C18:1), EC 2.3.1.179, 2.3.1.41
   H+ + Malonyl-acyl-carrierprotein- + Hexadecenoyl-ACP -> CO2 + ACP + 3-oxo-cis-vacc-11-enoyl-[acyl-carrier protein]  (cytosol)
   Genes: NC_010655_1_1329

68. 3-oxoacyl-[acyl-carrier-protein] reductase (n-C18:1), EC 1.1.1.100
   H+ + NADPH + 3-oxo-cis-vacc-11-enoyl-[acyl-carrier protein] <-> NADP + (R)-3-hydroxy-cis-vacc-11-enoyl-[acyl-carrier protein]  (cytosol)

69. 3-hydroxyacyl-[acyl-carrier-protein] dehydratase (n-C18:1), EC 4.2.1.59
   (R)-3-hydroxy-cis-vacc-11-enoyl-[acyl-carrier protein] -> H2O + trans-3-cis-11-vacceoyl-[acyl-carrier protein]  (cytosol)
   Genes: NC_010655_1_1928

70. enoyl-[acyl-carrier-protein] reductase (NADH) (n-C18:1), EC 1.3.1.9
   H+ + NADH + trans-3-cis-11-vacceoyl-[acyl-carrier protein] <-> NAD + Octadecenoyl-ACP  (cytosol)
   Genes: NC_010655_1_1645

71. b-ketoacyl synthetase (Iso-C14:0), EC 2.3.1.179, 2.3.1.41
   12 H+ + 8 NADPH + 4 Malonyl-acyl-carrierprotein- + Iso-C6:0 ACP -> 4 H2O + 4 CO2 + 8 NADP + 4 ACP + Iso-C14:0 ACP  (cytosol)
   Genes: NC_010655_1_1329

72. b-ketoacyl synthetase (Iso-C15:0), EC 2.3.1.179, 2.3.1.41
   12 H+ + 8 NADPH + 4 Malonyl-acyl-carrierprotein- + Iso-C7:0 ACP -> 4 H2O + 4 CO2 + 8 NADP + 4 ACP + iso-C15:0 ACP  (cytosol)
   Genes: NC_010655_1_1329

73. b-ketoacyl synthetase (C15:0), EC 2.3.1.179, 2.3.1.41
   15 H+ + 10 NADPH + 5 Malonyl-acyl-carrierprotein- + Fatty Acid (n-C5:0 ACP) -> 5 H2O + 5 CO2 + 10 NADP + 5 ACP + pentadecanoyl-ACP (n-C15:0ACP)  (cytosol)
   Genes: NC_010655_1_1329

74. b-ketoacyl synthetase (Iso-C16:0), EC 2.3.1.179, 2.3.1.41
   15 H+ + 10 NADPH + 5 Malonyl-acyl-carrierprotein- + Iso-C6:0 ACP -> 5 H2O + 5 CO2 + 10 NADP + 5 ACP + Iso-C16:0 ACP  (cytosol)
   Genes: NC_010655_1_1329

75. b-ketoacyl synthetase (C17:0), EC 2.3.1.179, 2.3.1.41
   18 H+ + 12 NADPH + 6 Malonyl-acyl-carrierprotein- + Fatty Acid (n-C5:0 ACP) -> 6 H2O + 6 CO2 + 12 NADP + 6 ACP + heptadecanoyl-ACP (n-C17:0ACP)  (cytosol)
   Genes: NC_010655_1_1329

Genes: NC_010655_1_1645, NC_010655_1_1928, NC_010655_1_1329, NC_010655_1_635

Subsystem: oleate biosynthesis IV (anaerobic)